beta-Lactam resistance - Chlamydia psittaci WC
KEGG pathway cpsw01501
Organism: Chlamydia psittaci WC (Prokaryotes > Bacteria > Chlamydiota > Chlamydia)
Projected from a reference pathway through KEGG orthologs, so not all of it need apply to this organism.
Class: Human Diseases > Drug resistance: antimicrobial

Interactions and regulation (reference wiring, genes placed by orthology)
  beta-Lactam antibiotics inhibits B603_0410 [ftsI].
  beta-Lactam antibiotics indirectly activates B603_0596 [oppA] group (B603_0596 [oppA], B603_0652 [oppB], B603_0653 [oppC], B603_0655 [oppD], B603_0654 [oppF]).

Genes
  B603_0596: bacterial extracellular solute-binding s, 5 Middle family protein [K15580]
  B603_0652: binding--dependent transport system inner membrane component family protein [K15581]
  B603_0653: binding--dependent transport system inner membrane component family protein [K15582]
  B603_0655: ABC transporter family protein [K15583]
  B603_0654: ABC transporter family protein [K10823]
  B603_0410: penicillin binding transpeptidase domain protein [K03587; EC 3.4.16.4]
